# Metabolic pathways - Devosia neptuniae (part 6 of 7)
KEGG pathway dnp01100
Organism: Devosia neptuniae (Prokaryotes > Bacteria > Alphaproteobacteria > Devosia)
Genes are placed on KEGG's reference pathway by orthology. The organism may not use every step.

Further reactions:
* Uracil <=> Cytosine. Cytosine + H2O <=> Uracil + Ammonia (R00974, EC 3.5.4.1). Catalysed by cytosine/creatinine deaminase: N8A98_16400, N8A98_19125.
* Uracil <=> Pseudouridine 5'-phosphate. Uracil + D-Ribose 5-phosphate <=> Pseudouridine 5'-phosphate + H2O (R01055, EC 4.2.1.70). Catalysed by pseudouridylate synthase: N8A98_10530.
* Cytidine <=> Cytosine. Cytidine + H2O <=> Cytosine + D-Ribose (R02137, EC 3.2.2.8). Catalysed by ribosylpyrimidine nucleosidase: N8A98_00785.
* CDP <=> CMP. ATP + CMP <=> ADP + CDP (R00512, EC 2.7.4.25). Catalysed by CMP/dCMP kinase: N8A98_08940.
* dCTP <=> dUTP. dCTP + H2O <=> dUTP + Ammonia (R02325, EC 3.5.4.13). Catalysed by dCTP deaminase: N8A98_05485.
* dUDP <=> dUMP. ATP + dUMP <=> ADP + dUDP (R02098, EC 2.7.4.9). Catalysed by dTMP kinase: tmk.
* L-Lysine <=> (3S)-3,6-Diaminohexanoate (R00461, EC 5.4.3.2). Catalysed by lysine 2,3-aminomutase: N8A98_13625.
* L-Serine <=> D-Serine (R00589, EC 5.1.1.10). Catalysed by amino-acid racemase: N8A98_10195.
* L-Serine <=> Dehydroalanine. L-Serine <=> Dehydroalanine + H2O (R00590, EC 4.3.1.17). Catalysed by L-serine dehydratase: N8A98_11430.
* L-Serine <=> 5,10-Methylenetetrahydromethanopterin. L-Serine + 5,6,7,8-Tetrahydromethanopterin <=> 5,10-Methylenetetrahydromethanopterin + Glycine + H2O (R09099, EC 2.1.2.1). Catalysed by glycine hydroxymethyltransferase: N8A98_21710.
* D-Glycerate <=> 2-Hydroxy-3-oxopropanoate. D-Glycerate + NAD+ <=> 2-Hydroxy-3-oxopropanoate + NADH + H+ (R01745, EC 1.1.1.60). Catalysed by 2-hydroxy-3-oxopropionate reductase: N8A98_12085.
* D-Glycerate <=> 2-Hydroxy-3-oxopropanoate. D-Glycerate + NADP+ <=> 2-Hydroxy-3-oxopropanoate + NADPH + H+ (R01747, EC 1.1.1.60). Catalysed by 2-hydroxy-3-oxopropionate reductase: N8A98_12085.
* Chitobiose <=> N-Acetyl-D-glucosamine. Chitobiose + H2O <=> 2 N-Acetyl-D-glucosamine (R00022, EC 3.2.1.52). Catalysed by beta-N-acetylhexosaminidase: N8A98_02715, N8A98_09010, N8A98_16555; hexosaminidase: N8A98_06380.
* Uroporphyrinogen I <=> Coproporphyrinogen I. Uroporphyrinogen I <=> Coproporphyrinogen I + 4 CO2 (R04972, EC 4.1.1.37). Catalysed by uroporphyrinogen decarboxylase: hemE.
* Heme <=> Heme O. Heme + H2O + trans,trans-Farnesyl diphosphate <=> Heme O + Diphosphate (R07411, EC 2.5.1.141). Catalysed by heme o synthase: N8A98_04535.
* Heme O <=> Heme A. Heme O + H2O + 2 Acceptor <=> Heme A + 2 Reduced acceptor (R07412, EC 1.17.99.9). Catalysed by heme a synthase: N8A98_21465.
* Hydroxyproline <=> L-1-Pyrroline-3-hydroxy-5-carboxylate. Hydroxyproline + NAD+ <=> L-1-Pyrroline-3-hydroxy-5-carboxylate + NADH + H+ (R03291, EC 1.5.1.2). Catalysed by pyrroline-5-carboxylate reductase: proC.
* Hydroxyproline <=> L-1-Pyrroline-3-hydroxy-5-carboxylate. Hydroxyproline + NADP+ <=> L-1-Pyrroline-3-hydroxy-5-carboxylate + NADPH + H+ (R03293, EC 1.5.1.2). Catalysed by pyrroline-5-carboxylate reductase: proC.
* alpha-D-Ribose 1-phosphate <=> D-Ribose 5-phosphate (R01057, EC 5.4.2.2, 5.4.2.7). Catalysed by phosphoglucomutase: N8A98_15765; phosphopentomutase: N8A98_06185.
* UMP <=> UTP. UTP + H2O <=> UMP + Diphosphate (R00662, EC 3.6.1.9, 3.6.1.-). Catalysed by nucleoside triphosphate diphosphatase: mazG; nucleoside triphosphate pyrophosphatase: N8A98_05250, N8A98_09500.
* UMP <=> Uridine. UMP + H2O <=> Uridine + Orthophosphate (R00963, EC 3.1.3.5). Catalysed by 5'/3'-nucleotidase: surE; 5'-nucleotidase / UDP-sugar diphosphatase: N8A98_14095.
* UMP <=> Uracil. UMP + Diphosphate <=> Uracil + 5-Phospho-alpha-D-ribose 1-diphosphate (R00966, EC 2.4.2.9). Catalysed by uracil phosphoribosyltransferase: upp (N8A98_06180).
* Thiamin diphosphate <=> Thiamin monophosphate. Thiamin diphosphate + H2O <=> Thiamin monophosphate + Orthophosphate (R00615, EC 3.6.1.-). Catalysed by ribosome biogenesis GTPase / thiamine phosphate phosphatase: rsgA.
* Thiamin diphosphate <=> Thiamin triphosphate. Thiamin diphosphate + ADP <=> Thiamin triphosphate + AMP (R11319, EC 2.7.4.3). Catalysed by adenylate kinase: N8A98_18430.
* Inositol 1-phosphate <=> myo-Inositol. Inositol 1-phosphate + H2O <=> myo-Inositol + Orthophosphate (R01185, EC 3.1.3.25). Catalysed by myo-inositol-1(or 4)-monophosphatase: N8A98_02155, N8A98_02160, N8A98_04590, hisN, N8A98_12585, N8A98_20425.
* myo-Inositol <=> 2,4,6/3,5-Pentahydroxycyclohexanone. myo-Inositol + NAD+ <=> 2,4,6/3,5-Pentahydroxycyclohexanone + NADH + H+ (R01183, EC 1.1.1.18). Catalysed by myo-inositol 2-dehydrogenase / D-chiro-inositol 1-dehydrogenase: iolG (N8A98_21590).
* 2,4,6/3,5-Pentahydroxycyclohexanone <=> 3D-3,5/4-Trihydroxycyclohexane-1,2-dione. 2,4,6/3,5-Pentahydroxycyclohexanone <=> 3D-3,5/4-Trihydroxycyclohexane-1,2-dione + H2O (R02782, EC 4.2.1.44). Catalysed by inosose dehydratase: N8A98_13065, iolE (N8A98_21575).
* 3D-3,5/4-Trihydroxycyclohexane-1,2-dione <=> 5-Deoxy-D-glucuronate. 3D-3,5/4-Trihydroxycyclohexane-1,2-dione + H2O <=> 5-Deoxy-D-glucuronate (R08603, EC 3.7.1.22). Catalysed by 3D-(3,5/4)-trihydroxycyclohexane-1,2-dione acylhydrolase (decyclizing): iolD (N8A98_21570).
* 5-Deoxy-D-glucuronate <=> 2-Deoxy-5-keto-D-gluconic acid (R08503, EC 5.3.1.30). Catalysed by 5-deoxy-glucuronate isomerase: iolB (N8A98_21585).
* Links Menaquinol and Menaquinone. 2 Menaquinol + Oxygen + n H+ <=> 2 Menaquinone + 2 H2O + n H+ (R09492, EC 7.1.1.5). Catalysed by cytochrome aa3-600 menaquinol oxidase subunit II: coxB (N8A98_07440).
* Menaquinone <=> Menaquinol. Menaquinone + H+ + NADH <=> Menaquinol + NAD+ (R02964, EC 1.6.5.2). Catalysed by NAD(P)H dehydrogenase (quinone): N8A98_00815, N8A98_20775.
* 2-Polyprenyl-6-methoxyphenol <=> 2-Polyprenyl-6-methoxy-1,4-benzoquinone. 2-Polyprenyl-6-methoxyphenol + Oxygen <=> 2-Polyprenyl-6-methoxy-1,4-benzoquinone + H2O (R08773, EC 1.14.13.-). Catalysed by 2-octaprenyl-6-methoxyphenol hydroxylase: N8A98_08365, N8A98_20590.
* 2-Polyprenyl-6-methoxy-1,4-benzoquinone <=> 2-Polyprenyl-3-methyl-6-methoxy-1,4-benzoquinone. 2-Polyprenyl-6-methoxy-1,4-benzoquinone + S-Adenosyl-L-methionine <=> 2-Polyprenyl-3-methyl-6-methoxy-1,4-benzoquinone + S-Adenosyl-L-homocysteine (R08774). Catalysed by demethylmenaquinone methyltransferase / 2-methoxy-6-polyprenyl-1,4-benzoquinol methylase: ubiE.
* Links Ubiquinol and Ubiquinone. 2 Ubiquinol + Oxygen + 4 H+ <=> 2 Ubiquinone + 2 H2O + 4 H+ (R11325, EC 7.1.1.7). Catalysed by cytochrome bd ubiquinol oxidase subunit I: N8A98_01785; cytochrome bd ubiquinol oxidase subunit II: cydB (N8A98_01790).
* Links Ubiquinol and Ubiquinone. 2 Ubiquinol + Oxygen + 8 H+ <=> 2 Ubiquinone + 2 H2O + 8 H+ (R11335, EC 7.1.1.3). Catalysed by cytochrome o ubiquinol oxidase subunit I: cyoB (N8A98_07320).
* meso-2,6-Diaminoheptanedioate <=> UDP-N-acetylmuramoyl-L-alanyl-gamma-D-glutamyl-meso-2,6-diaminopimelate. ATP + UDP-N-acetylmuramoyl-L-alanyl-D-glutamate + meso-2,6-Diaminoheptanedioate <=> ADP + Orthophosphate + UDP-N-acetylmuramoyl-L-alanyl-gamma-D-glutamyl-meso-2,6-diaminopimelate (R02788, EC 6.3.2.13). Catalysed by UDP-N-acetylmuramoyl-L-alanyl-D-glutamate--2,6-diaminopimelate ligase: N8A98_15990.
* UDP-N-acetylmuramoyl-L-alanyl-gamma-D-glutamyl-meso-2,6-diaminopimelate <=> UDP-N-acetylmuramoyl-L-alanyl-D-glutamyl-6-carboxy-L-lysyl-D-alanyl-D-alanine. ATP + UDP-N-acetylmuramoyl-L-alanyl-gamma-D-glutamyl-meso-2,6-diaminopimelate + D-Alanyl-D-alanine <=> ADP + Orthophosphate + UDP-N-acetylmuramoyl-L-alanyl-D-glutamyl-6-carboxy-L-lysyl-D-alanyl-D-alanine (R04617, EC 6.3.2.10). Catalysed by UDP-N-acetylmuramoyl-tripeptide--D-alanyl-D-alanine ligase: N8A98_15995.
* UDP-N-acetylmuramoyl-L-alanyl-D-glutamyl-6-carboxy-L-lysyl-D-alanyl-D-alanine <=> Undecaprenyl-diphospho-N-acetylmuramoyl-L-alanyl-D-glutamyl-meso-2,6-diaminopimeloyl-D-alanyl-D-alanine. UDP-N-acetylmuramoyl-L-alanyl-D-glutamyl-6-carboxy-L-lysyl-D-alanyl-D-alanine + di-trans,poly-cis-Undecaprenyl phosphate <=> UMP + Undecaprenyl-diphospho-N-acetylmuramoyl-L-alanyl-D-glutamyl-meso-2,6-diaminopimeloyl-D-alanyl-D-alanine (R05630, EC 2.7.8.13). Catalysed by phospho-N-acetylmuramoyl-pentapeptide-transferase: N8A98_13985, mraY (N8A98_16000).
* Undecaprenyl-diphospho-N-acetylmuramoyl-L-alanyl-D-glutamyl-meso-2,6-diaminopimeloyl-D-alanyl-D-alanine <=> Undecaprenyl-diphospho-N-acetylmuramoyl-(N-acetylglucosamine)-L-alanyl-D-glutamyl-meso-2,6-diaminopimeloyl-D-alanyl-D-alanine. Undecaprenyl-diphospho-N-acetylmuramoyl-L-alanyl-D-glutamyl-meso-2,6-diaminopimeloyl-D-alanyl-D-alanine + UDP-N-acetyl-alpha-D-glucosamine <=> Undecaprenyl-diphospho-N-acetylmuramoyl-(N-acetylglucosamine)-L-alanyl-D-glutamyl-meso-2,6-diaminopimeloyl-D-alanyl-D-alanine + UDP (R05032, EC 2.4.1.227). Catalysed by UDP-N-acetylglucosamine--N-acetylmuramyl-(pentapeptide) pyrophosphoryl-undecaprenol N-acetylglucosamine transferase: N8A98_16010.
* UDP-glucose <=> D-Glucose 1-phosphate. UDP-glucose + H2O <=> UMP + D-Glucose 1-phosphate (R00287, EC 3.6.1.9). Catalysed by nucleoside triphosphate diphosphatase: mazG.
* Sucrose <=> D-Glucose + D-Fructose. Sucrose + H2O <=> D-Fructose + D-Glucose (R00801, EC 3.2.1.20). Catalysed by alpha-glucosidase: N8A98_04980, N8A98_05035.
* UDP-glucose <=> alpha,alpha'-Trehalose 6-phosphate. UDP-glucose + alpha-D-Glucose 6-phosphate <=> UDP + alpha,alpha'-Trehalose 6-phosphate (R02737, EC 2.4.1.15). Catalysed by trehalose 6-phosphate synthase: N8A98_14140.
* alpha,alpha'-Trehalose 6-phosphate <=> alpha,alpha-Trehalose. alpha,alpha'-Trehalose 6-phosphate + H2O <=> alpha,alpha-Trehalose + Orthophosphate (R02778, EC 3.1.3.12). Catalysed by trehalose 6-phosphate phosphatase: otsB (N8A98_14145).
* Cellobiose <=> D-Glucose. Cellobiose + H2O <=> 2 D-Glucose (R00306, EC 3.2.1.21). Catalysed by beta-glucosidase: N8A98_19755; beta-glucosidase: N8A98_03430.
* Cellodextrin <=> Cellobiose. Cellodextrin + (n-2) H2O <=> (n-2) D-Glucose + Cellobiose (R02887, EC 3.2.1.21). Catalysed by beta-glucosidase: N8A98_19755; beta-glucosidase: N8A98_03430.
* beta-D-Glucoside <=> D-Glucose. beta-D-Glucoside + H2O <=> D-Glucose + ROH (R03527, EC 3.2.1.21). Catalysed by beta-glucosidase: N8A98_19755; beta-glucosidase: N8A98_03430.
* D-Glucuronolactone <=> D-Glucarate. D-Glucuronolactone + NAD+ + 2 H2O <=> D-Glucarate + NADH + H+ (R02957, EC 1.2.1.3). Catalysed by aldehyde dehydrogenase (NAD+): N8A98_06195.
* D-Glucarate <=> 5-Dehydro-4-deoxy-D-glucarate. D-Glucarate <=> 5-Dehydro-4-deoxy-D-glucarate + H2O (R02752, EC 4.2.1.40). Catalysed by glucarate dehydratase: N8A98_01605.
* 5-Dehydro-4-deoxy-D-glucarate <=> 2,5-Dioxopentanoate. 5-Dehydro-4-deoxy-D-glucarate <=> 2,5-Dioxopentanoate + H2O + CO2 (R02279, EC 4.2.1.41). Catalysed by 5-dehydro-4-deoxyglucarate dehydratase: kdgD (N8A98_15215).
* 2,5-Dioxopentanoate <=> 2-Oxoglutarate. 2,5-Dioxopentanoate + NAD+ + H2O <=> 2-Oxoglutarate + NADH + H+ (R11768, EC 1.2.1.-). Catalysed by alpha-ketoglutaric semialdehyde dehydrogenase: N8A98_15580.
* D-Glucarate <=> 2-Dehydro-3-deoxy-D-glucarate. D-Glucarate <=> 2-Dehydro-3-deoxy-D-glucarate + H2O (R08056, EC 4.2.1.40). Catalysed by glucarate dehydratase: N8A98_01605.
* 3-Dehydro-L-gulonate <=> 3-Dehydro-L-gulonate 6-phosphate. 3-Dehydro-L-gulonate + ATP <=> 3-Dehydro-L-gulonate 6-phosphate + ADP (R07127, EC 2.7.1.53). Catalysed by L-xylulokinase: N8A98_18735.
* L-Xylulose <=> L-Xylulose 5-phosphate. ATP + L-Xylulose <=> ADP + L-Xylulose 5-phosphate (R01901, EC 2.7.1.53). Catalysed by L-xylulokinase: N8A98_18735.
* L-Arabinose <=> L-Ribulose (R01761, EC 5.3.1.4). Catalysed by L-arabinose isomerase: N8A98_00510.
* O-Succinyl-L-homoserine <=> L-Homocysteine. O-Succinyl-L-homoserine + Hydrogen sulfide <=> L-Homocysteine + Succinate (R01288, EC 2.5.1.-). Catalysed by O-succinylhomoserine sulfhydrylase: metZ (N8A98_05480).
* Indole-3-acetaldehyde <=> Indole-3-acetate. Indole-3-acetaldehyde + NAD+ + H2O <=> Indole-3-acetate + NADH + H+ (R02678, EC 1.2.1.3). Catalysed by aldehyde dehydrogenase (NAD+): N8A98_06195.
* (Indol-3-yl)acetamide <=> Indole-3-acetate. (Indol-3-yl)acetamide + H2O <=> Indole-3-acetate + Ammonia (R03096, EC 3.5.1.4). Catalysed by amidase: N8A98_17990.
* Formylanthranilate <=> Anthranilate. Formylanthranilate + H2O <=> Formate + Anthranilate (R00988, EC 3.5.1.9). Catalysed by arylformamidase: N8A98_19870.
* 3-Hydroxyanthranilate <=> Cinnavalininate. 2 3-Hydroxyanthranilate + 4 Oxygen <=> Cinnavalininate + 2 Superoxide + 2 Hydrogen peroxide + 2 H+ (R02670, EC 1.11.1.6). Catalysed by catalase: N8A98_15925.
* Nicotinate D-ribonucleotide <=> Nicotinate. Nicotinate D-ribonucleotide + Diphosphate + ADP + Orthophosphate <=> Nicotinate + 5-Phospho-alpha-D-ribose 1-diphosphate + ATP + H2O + H+ (R01724, EC 6.3.4.21). Catalysed by nicotinate phosphoribosyltransferase: pncB (N8A98_08905).
* Nicotinate <=> Nicotinamide. Nicotinamide + H2O <=> Nicotinate + Ammonia (R01268, EC 3.5.1.19). Catalysed by nicotinamidase/pyrazinamidase: pncA (N8A98_09315).
* Nicotinate D-ribonucleotide <=> Deamino-NAD+. Deamino-NAD+ + H2O <=> AMP + Nicotinate D-ribonucleotide (R03004, EC 3.6.1.9). Catalysed by nucleoside triphosphate diphosphatase: mazG.
* Nicotinate D-ribonucleotide <=> Nicotinate D-ribonucleoside. Nicotinate D-ribonucleotide + H2O <=> Nicotinate D-ribonucleoside + Orthophosphate (R03346, EC 3.1.3.5). Catalysed by 5'/3'-nucleotidase: surE; 5'-nucleotidase / UDP-sugar diphosphatase: N8A98_14095.
* Nicotinate D-ribonucleoside <=> Nicotinate. Nicotinate D-ribonucleoside + Orthophosphate <=> Nicotinate + alpha-D-Ribose 1-phosphate + H+ (R02295, EC 2.4.2.1). Catalysed by purine-nucleoside phosphorylase: N8A98_06205; purine-nucleoside phosphorylase: deoD.
* NAD+ <=> NADP+. ATP + NAD+ <=> ADP + NADP+ (R00104, EC 2.7.1.23). Catalysed by NAD+ kinase: N8A98_17640.
* NAD+ <=> NADP+. NADPH + NAD+ <=> NADP+ + NADH (R00112, EC 1.6.1.1). Catalysed by NAD(P) transhydrogenase: sthA (N8A98_05985).
* NAD+ <=> NADP+. NADPH + NAD+ + H+ <=> NADP+ + NADH + H+ (R13176, EC 7.1.1.1). Catalysed by proton-translocating NAD(P)+ transhydrogenase subunit alpha: N8A98_12400, N8A98_12405; proton-translocating NAD(P)+ transhydrogenase subunit beta: N8A98_12410.
* dGDP <=> dGTP. dGTP + Pyruvate <=> dGDP + Phosphoenolpyruvate (R01858, EC 2.7.1.40). Catalysed by pyruvate kinase: pyk.
* dGDP <=> dGMP. ATP + dGMP <=> ADP + dGDP (R02090, EC 2.7.4.8). Catalysed by guanylate kinase: gmk.
* dCDP <=> dCMP. ATP + dCMP <=> ADP + dCDP (R01665, EC 2.7.4.25). Catalysed by CMP/dCMP kinase: N8A98_08940.
* L-Alanine <=> D-Alanine (R00401, EC 5.1.1.1). Catalysed by alanine racemase: alr (N8A98_22100).
* 2,3-Dihydroxytoluene <=> 2-Hydroxy-6-keto-2,4-heptadienoate. 2,3-Dihydroxytoluene + Oxygen <=> 2-Hydroxy-6-keto-2,4-heptadienoate (R04089, EC 1.13.11.2). Catalysed by catechol 2,3-dioxygenase: N8A98_05875.
* 4-Guanidinobutanamide <=> 4-Guanidinobutanoate. 4-Guanidinobutanamide + H2O <=> 4-Guanidinobutanoate + Ammonia (R03180, EC 3.5.1.4). Catalysed by amidase: N8A98_17990.
* L-Arginine <=> D-Arginine (R00567, EC 5.1.1.10). Catalysed by amino-acid racemase: N8A98_10195.
* Indole <=> L-Tryptophan. L-Serine + Indole <=> L-Tryptophan + H2O (R00674, EC 4.2.1.20). Catalysed by tryptophan synthase alpha chain: trpA; tryptophan synthase beta chain: trpB.
* Pyridoxal phosphate <=> Pyridoxamine phosphate. Pyridoxamine phosphate + H2O + Oxygen <=> Pyridoxal phosphate + Ammonia + Hydrogen peroxide (R00277, EC 1.4.3.5). Catalysed by pyridoxamine 5'-phosphate oxidase: pdxH.
* D-Gluconic acid <=> D-Glucono-1,5-lactone. D-Glucono-1,5-lactone + H2O <=> D-Gluconic acid (R01519, EC 3.1.1.17). Catalysed by gluconolactonase: N8A98_11490.
* D-Glucono-1,5-lactone <=> D-Glucose. D-Glucose + Ubiquinone <=> D-Glucono-1,5-lactone + Ubiquinol (R06620, EC 1.1.5.2). Catalysed by quinoprotein glucose dehydrogenase: N8A98_07420.
* D-Gluconic acid <=> 6-Phospho-D-gluconate. ATP + D-Gluconic acid <=> ADP + 6-Phospho-D-gluconate (R01737, EC 2.7.1.12). Catalysed by gluconokinase: N8A98_17265.
* 2-Dehydro-3-deoxy-D-gluconate <=> (4S)-4,6-Dihydroxy-2,5-dioxohexanoate. 2-Dehydro-3-deoxy-D-gluconate + NAD+ <=> (4S)-4,6-Dihydroxy-2,5-dioxohexanoate + NADH + H+ (R01542, EC 1.1.1.127). Catalysed by 2-dehydro-3-deoxy-D-gluconate 5-dehydrogenase: kduD (N8A98_13765).
* O-Phospho-L-serine <=> L-Cysteine. O-Phospho-L-serine + Hydrogen sulfide <=> L-Cysteine + Orthophosphate (R07274, EC 2.5.1.47). Catalysed by cysteine synthase: N8A98_01300, N8A98_21020, N8A98_22850.
* Thymine <=> Thymidine. Thymidine + Orthophosphate <=> Thymine + 2-Deoxy-D-ribose 1-phosphate (R01570, EC 2.4.2.4). Catalysed by thymidine phosphorylase: deoA (N8A98_06190).
* Thymidine <=> dTMP. ATP + Thymidine <=> ADP + dTMP (R01567, EC 2.7.1.21). Catalysed by thymidine kinase: N8A98_15120.
* dTTP <=> dTMP. dTTP + H2O <=> dTMP + Diphosphate (R11323, EC 3.6.1.9, 3.6.1.-). Catalysed by nucleoside triphosphate diphosphatase: mazG; nucleoside triphosphate pyrophosphatase: N8A98_05250, N8A98_09500.
* Thymidine <=> dTMP. dTMP + H2O <=> Thymidine + Orthophosphate (R01569, EC 3.1.3.5, 3.1.3.89). Catalysed by 5'/3'-nucleotidase: surE; 5'-nucleotidase: N8A98_04200, N8A98_06685; 5'-nucleotidase / UDP-sugar diphosphatase: N8A98_14095.
* 3-Hydroxypimeloyl-CoA <=> 3-Oxopimeloyl-CoA. 3-Hydroxypimeloyl-CoA + NAD+ <=> 3-Oxopimeloyl-CoA + NADH + H+ (R05305, EC 1.1.1.35). Catalysed by 3-hydroxyacyl-CoA dehydrogenase / enoyl-CoA hydratase / 3-hydroxybutyryl-CoA epimerase: N8A98_11745.
* Biotin <=> Biotinyl-5'-AMP. ATP + Biotin <=> Diphosphate + Biotinyl-5'-AMP (R01074, EC 6.3.4.15). Catalysed by BirA family transcriptional regulator, biotin operon repressor / biotin---[acetyl-CoA-carboxylase] ligase: N8A98_19510.
* Biotinyl-5'-AMP <=> Holo-[carboxylase]. Biotinyl-5'-AMP + Apo-[carboxylase] <=> AMP + Holo-[carboxylase] (R05145, EC 6.3.4.15). Catalysed by BirA family transcriptional regulator, biotin operon repressor / biotin---[acetyl-CoA-carboxylase] ligase: N8A98_19510.
* (S)-Allantoin <=> (R)(-)-Allantoin (R03925, EC 5.1.99.3). Catalysed by allantoin racemase: N8A98_03685.
* (S)-Ureidoglycine <=> (S)-Ureidoglycolate. (S)-Ureidoglycine + H2O <=> (S)-Ureidoglycolate + Ammonia (R05554, EC 3.5.3.26). Catalysed by (S)-ureidoglycine aminohydrolase: N8A98_14165.
* (S)-Ureidoglycolate <=> Urea. (S)-Ureidoglycolate <=> Glyoxylate + Urea (R00776, EC 4.3.2.3). Catalysed by ureidoglycolate lyase: N8A98_14160.
* Urea <=> Urea-1-carboxylate. ATP + Urea + HCO3- <=> ADP + Orthophosphate + Urea-1-carboxylate (R00774, EC 6.3.4.6). Catalysed by urea/guanidine carboxylase: uca (N8A98_21300).
* Urea-1-carboxylate <=> CO2. Urea-1-carboxylate + H2O <=> 2 CO2 + 2 Ammonia (R00005, EC 3.5.1.54). Catalysed by allophanate hydrolase: atzF (N8A98_16455), N8A98_20545, atzF (N8A98_21305).
* Urea <=> HCO3-. Urea + 2 H2O <=> HCO3- + 2 Ammonia (R13420, EC 3.5.1.5). Catalysed by urease subunit alpha: ureC (N8A98_15810); urease subunit beta: N8A98_15820; urease subunit gamma: N8A98_15825.
* HCO3- <=> CO2. HCO3- + H+ <=> CO2 + H2O (R10092, EC 4.2.1.1). Catalysed by carbonic anhydrase: N8A98_10070; carbonic anhydrase: N8A98_07585.
* Starch <=> Dextrin. Starch <=> Dextrin + Maltose (R02112, EC 3.2.1.1). Catalysed by maltose alpha-D-glucosyltransferase / alpha-amylase: N8A98_12895.
* Maltodextrin <=> Maltose. Maltodextrin + H2O <=> Maltose (R11262, EC 3.2.1.1). Catalysed by maltose alpha-D-glucosyltransferase / alpha-amylase: N8A98_12895.
* Maltose <=> D-Glucose. Maltose + H2O <=> 2 D-Glucose (R00028, EC 3.2.1.20). Catalysed by alpha-glucosidase: N8A98_04980, N8A98_05035.
* Maltose <=> alpha,alpha-Trehalose (R01557, EC 5.4.99.16). Catalysed by maltose alpha-D-glucosyltransferase / alpha-amylase: N8A98_12895.
* S-Adenosyl-L-homocysteine <=> S-Inosyl-L-homocysteine. S-Adenosyl-L-homocysteine + H2O <=> S-Inosyl-L-homocysteine + Ammonia (R00193, EC 3.5.4.28). Catalysed by 5-methylthioadenosine/S-adenosylhomocysteine deaminase: N8A98_17305, N8A98_17360.
* 4a-Hydroxytetrahydrobiopterin <=> Dihydrobiopterin. 4a-Hydroxytetrahydrobiopterin <=> Dihydrobiopterin + H2O (R04734, EC 4.2.1.96). Catalysed by 4a-hydroxytetrahydrobiopterin dehydratase: N8A98_09850.
* Tetrahydrobiopterin <=> 7,8-Dihydrobiopterin. Tetrahydrobiopterin + NADP+ <=> 7,8-Dihydrobiopterin + NADPH + H+ (R11765, EC 1.5.1.3). Catalysed by dihydrofolate reductase: N8A98_16180.
* Naringenin 7-O-beta-D-glucoside <=> Naringin. Naringin + H2O <=> Naringenin 7-O-beta-D-glucoside + beta-L-Rhamnose (R13064, EC 3.2.1.40). Catalysed by alpha-L-rhamnosidase: N8A98_05600.
* Naringenin <=> Naringenin 7-O-beta-D-glucoside. Naringenin 7-O-beta-D-glucoside + H2O <=> Naringenin + beta-D-Glucose (R13081, EC 3.2.1.21). Catalysed by beta-glucosidase: N8A98_19755; beta-glucosidase: N8A98_03430.
* N-Acetylneuraminate <=> N-Acetyl-D-mannosamine. N-Acetylneuraminate <=> N-Acetyl-D-mannosamine + Pyruvate (R01811, EC 4.1.3.3). Catalysed by N-acetylneuraminate lyase: N8A98_13160.
* (S)-4-Hydroxymandelonitrile <=> Dhurrin. Dhurrin + H2O <=> (S)-4-Hydroxymandelonitrile + beta-D-Glucose (R10035, EC 3.2.1.21). Catalysed by beta-glucosidase: N8A98_19755; beta-glucosidase: N8A98_03430.
* Reduced FMN <=> Dimethylbenzimidazole. Reduced FMN + Oxygen <=> Dimethylbenzimidazole + D-Erythrose 4-phosphate + H2O (R09083, EC 1.13.11.79). Catalysed by 5,6-dimethylbenzimidazole synthase: bluB (N8A98_04085).
* Methylamine <=> Formaldehyde. Methylamine + H2O + 2 Amicyanin <=> Formaldehyde + Ammonia + 2 Reduced amicyanin + 2 H+ (R00606, EC 1.4.9.1). Catalysed by methylamine dehydrogenase light chain: N8A98_21260.
* S-(Hydroxymethyl)glutathione <=> S-Formylglutathione. S-(Hydroxymethyl)glutathione + NAD+ <=> S-Formylglutathione + NADH + H+ (R06983, EC 1.1.1.284). Catalysed by S-(hydroxymethyl)glutathione dehydrogenase / alcohol dehydrogenase: N8A98_17690.
* D-Galacturonate <=> D-Galactaro-1,5-lactone. D-Galacturonate + NAD+ <=> D-Galactaro-1,5-lactone + NADH + H+ (R10841, EC 1.1.1.203). Catalysed by uronate dehydrogenase: N8A98_07825.
* Molybdoenzyme molybdenum cofactor <=> Guanylyl molybdenum cofactor. Molybdoenzyme molybdenum cofactor + GTP <=> Guanylyl molybdenum cofactor + Diphosphate (R11581, EC 2.7.7.77). Catalysed by molybdenum cofactor guanylyltransferase: N8A98_21005.
* 5-Oxoproline <=> L-Glutamate. ATP + 5-Oxoproline + 2 H2O <=> ADP + Orthophosphate + L-Glutamate (R00251, EC 3.5.2.9). Catalysed by 5-oxoprolinase (ATP-hydrolysing) subunit A: N8A98_20540.
* Propanoate <=> Propanoyl-CoA. ATP + Propanoate + CoA <=> AMP + Diphosphate + Propanoyl-CoA (R00925, EC 6.2.1.1). Catalysed by acetyl-CoA synthetase: acs.
* D-Tagatose 1,6-bisphosphate <=> D-Glyceraldehyde 3-phosphate. D-Tagatose 1,6-bisphosphate <=> Glycerone phosphate + D-Glyceraldehyde 3-phosphate (R01069, EC 4.1.2.40). Catalysed by tagatose 1,6-diphosphate aldolase: N8A98_01245, N8A98_17905.
* D-Tagatose 6-phosphate <=> D-Fructose 6-phosphate (R11623, EC 5.1.3.40). Catalysed by D-tagatose 6-phosphate 4-epimerase: N8A98_17980.
* myo-Inositol 4-phosphate <=> myo-Inositol. myo-Inositol 4-phosphate + H2O <=> myo-Inositol + Orthophosphate (R01186, EC 3.1.3.25). Catalysed by myo-inositol-1(or 4)-monophosphatase: N8A98_02155, N8A98_02160, N8A98_04590, hisN, N8A98_12585, N8A98_20425.
* Glycerone <=> Glycerone phosphate. Phosphoenolpyruvate + Glycerone <=> Pyruvate + Glycerone phosphate (R01012, EC 2.7.1.121). Catalysed by phosphoenolpyruvate---glycerone phosphotransferase subunit DhaK: N8A98_01330; phosphoenolpyruvate---glycerone phosphotransferase subunit DhaL: N8A98_01335.
* 4-Aminobutyraldehyde <=> 4-Aminobutanoate. 4-Aminobutyraldehyde + NADP+ + H2O <=> 4-Aminobutanoate + NADPH + H+ (R01986, EC 1.2.1.3). Catalysed by aldehyde dehydrogenase (NAD+): N8A98_06195.
* 4-Aminobutyraldehyde <=> 4-Aminobutanoate. 4-Aminobutyraldehyde + NAD+ + H2O <=> 4-Aminobutanoate + NADH + H+ (R02549, EC 1.2.1.19, 1.2.1.3). Catalysed by aldehyde dehydrogenase (NAD+): N8A98_06195; aminobutyraldehyde dehydrogenase: N8A98_07295.
* 5-Hydroxy-N-formylkynurenine <=> 5-Hydroxykynurenine. 5-Hydroxy-N-formylkynurenine + H2O <=> 5-Hydroxykynurenine + Formate (R04911, EC 3.5.1.9). Catalysed by arylformamidase: N8A98_19870.
* 3,4-Dihydroxymandelaldehyde <=> 3,4-Dihydroxyphenylethyleneglycol. 3,4-Dihydroxyphenylethyleneglycol + NAD+ <=> 3,4-Dihydroxymandelaldehyde + NADH + H+ (R04880, EC 1.1.1.1). Catalysed by S-(hydroxymethyl)glutathione dehydrogenase / alcohol dehydrogenase: N8A98_17690.
* Creatinine <=> Creatine. Creatinine + H2O <=> Creatine (R01884, EC 3.5.2.10). Catalysed by creatinine amidohydrolase: N8A98_15035, N8A98_16375, N8A98_19100.
* Creatinine <=> N-Methylhydantoin. Creatinine + H2O <=> N-Methylhydantoin + Ammonia (R02922, EC 3.5.4.21). Catalysed by cytosine/creatinine deaminase: N8A98_16400, N8A98_19125.
* N-Methylhydantoin <=> N-Carbamoylsarcosine. ATP + N-Methylhydantoin + 2 H2O <=> ADP + Orthophosphate + N-Carbamoylsarcosine (R03187, EC 3.5.2.14). Catalysed by N-methylhydantoinase A: N8A98_00865; N-methylhydantoinase B: N8A98_00860.
* L-Glutamate 5-semialdehyde <=> L-Glutamate. L-Glutamate 5-semialdehyde + NAD+ + H2O <=> L-Glutamate + NADH + H+ (R00245, EC 1.2.1.88). Catalysed by RHH-type transcriptional regulator, proline utilization regulon repressor / proline dehydrogenase / delta 1-pyrroline-5-carboxylate dehydrogenase: putA.
* 3'-Phosphoadenylyl sulfate <=> Adenylyl sulfate. 3'-Phosphoadenylyl sulfate + H2O <=> Adenylyl sulfate + Orthophosphate (R00508, EC 3.1.3.7). Catalysed by 3'(2'), 5'-bisphosphate nucleotidase: cysQ (N8A98_23030).
* D-Tagatose <=> D-Tagatose 6-phosphate. ATP + D-Tagatose <=> ADP + D-Tagatose 6-phosphate (R02927, EC 2.7.1.101). Catalysed by tagatose kinase: N8A98_17985.
* D-Galactose <=> D-Galactono-1,4-lactone. D-Galactose + NAD+ <=> D-Galactono-1,4-lactone + NADH + H+ (R01094, EC 1.1.1.48). Catalysed by D-galactose 1-dehydrogenase: N8A98_07635.
* D-Galactose <=> D-Galactono-1,4-lactone. D-Galactose + NADP+ <=> D-Galactono-1,4-lactone + NADPH + H+ (R01097, EC 1.1.1.48). Catalysed by D-galactose 1-dehydrogenase: N8A98_07635.
* D-Galactose <=> D-Tagatose (R13545, EC 5.3.1.4). Catalysed by L-arabinose isomerase: N8A98_00510.
* Arabinan <=> L-Arabinose. Arabinan + H2O <=> Arabinan + L-Arabinose (R01762, EC 3.2.1.55). Catalysed by alpha-L-arabinofuranosidase: N8A98_22865.
* Raffinose <=> Sucrose. Raffinose + H2O <=> D-Galactose + Sucrose (R01103, EC 3.2.1.22). Catalysed by alpha-galactosidase: N8A98_14615, N8A98_14620.
* Melibiose <=> D-Glucose. Melibiose + H2O <=> D-Galactose + D-Glucose (R01101, EC 3.2.1.22). Catalysed by alpha-galactosidase: N8A98_14615, N8A98_14620.
* D-Gal alpha 1->6D-Gal alpha 1->6D-Glucose <=> D-Galactose. D-Gal alpha 1->6D-Gal alpha 1->6D-Glucose + H2O <=> D-Galactose + Melibiose (R05549, EC 3.2.1.22). Catalysed by alpha-galactosidase: N8A98_14615, N8A98_14620.
* Raffinose <=> Stachyose. Stachyose + H2O <=> Raffinose + D-Galactose (R03634, EC 3.2.1.22). Catalysed by alpha-galactosidase: N8A98_14615, N8A98_14620.
* sn-Glycerol 3-phosphate <=> Glycerone phosphate. sn-Glycerol 3-phosphate + NAD+ <=> Glycerone phosphate + NADH + H+ (R00842, EC 1.1.1.94). Catalysed by glycerol-3-phosphate dehydrogenase (NAD(P)+): N8A98_09895.
* sn-Glycerol 3-phosphate <=> Glycerone phosphate. sn-Glycerol 3-phosphate + NADP+ <=> Glycerone phosphate + NADPH + H+ (R00844, EC 1.1.1.94). Catalysed by glycerol-3-phosphate dehydrogenase (NAD(P)+): N8A98_09895.
* sn-Glycerol 3-phosphate <=> Glycerol. ATP + Glycerol <=> ADP + sn-Glycerol 3-phosphate (R00847, EC 2.7.1.30). Catalysed by glycerol kinase: glpK (N8A98_03820), glpK (N8A98_05075).
* sn-Glycerol 3-phosphate <=> Glycerone phosphate. sn-Glycerol 3-phosphate + FAD <=> Glycerone phosphate + FADH2 (R00848, EC 1.1.5.3). Catalysed by glycerol-3-phosphate dehydrogenase: glpD (N8A98_05070), N8A98_18725.
* sn-Glycerol 3-phosphate <=> 1-Acyl-sn-glycerol 3-phosphate. Acyl phosphate + sn-Glycerol 3-phosphate <=> 1-Acyl-sn-glycerol 3-phosphate + Orthophosphate (R12241, EC 2.3.1.275). Catalysed by acyl phosphate:glycerol-3-phosphate acyltransferase: plsY (N8A98_19395).
* 3-D-Glucosyl-1,2-diacylglycerol <=> 1,2-Diacyl-3-beta-D-galactosyl-sn-glycerol (R11080, EC 5.1.3.34). Catalysed by monoglucosyldiacylglycerol epimerase: N8A98_19470.
* N-Acetyl-D-glucosamine 6-phosphate <=> D-Glucosamine 6-phosphate. N-Acetyl-D-glucosamine 6-phosphate + H2O <=> D-Glucosamine 6-phosphate + Acetate (R02059, EC 3.5.1.25). Catalysed by N-acetylglucosamine-6-phosphate deacetylase: N8A98_01075, nagA (N8A98_21885).
* N-Acetyl-D-glucosamine 6-phosphate <=> N-Acetyl-D-mannosamine 6-phosphate (R02087, EC 5.1.3.9). Catalysed by N-acylglucosamine-6-phosphate 2-epimerase: N8A98_05685; N-acetylmannosamine-6-phosphate 2-epimerase / N-acetylmannosamine kinase: N8A98_01745.
* N-Acetyl-D-glucosamine 6-phosphate <=> N-Acetylmuramic acid 6-phosphate. (R)-Lactate + N-Acetyl-D-glucosamine 6-phosphate <=> N-Acetylmuramic acid 6-phosphate + H2O (R08555, EC 4.2.1.126). Catalysed by N-acetylmuramic acid 6-phosphate etherase: N8A98_05710.
* Phytic acid <=> D-myo-Inositol 1,2,4,5,6-pentakisphosphate. Phytic acid + H2O <=> D-myo-Inositol 1,2,4,5,6-pentakisphosphate + Orthophosphate (R03371, EC 3.1.3.8). Catalysed by 3-phytase: N8A98_05995.
* Lactosylceramide <=> Globotriaosylceramide. H2O + Globotriaosylceramide <=> D-Galactose + Lactosylceramide (R05961, EC 3.2.1.22). Catalysed by alpha-galactosidase: N8A98_14615, N8A98_14620.
* Globotriaosylceramide <=> Globoside. H2O + Globoside <=> N-Acetyl-D-galactosamine + Globotriaosylceramide (R05963, EC 3.2.1.52). Catalysed by hexosaminidase: N8A98_06380.
* GM3 <=> GM2. GM2 + H2O <=> GM3 + N-Acetyl-D-galactosamine (R06004, EC 3.2.1.52). Catalysed by hexosaminidase: N8A98_06380.
* 5-Dehydro-4-deoxy-D-glucuronate <=> (4S)-4,6-Dihydroxy-2,5-dioxohexanoate (R04383, EC 5.3.1.17). Catalysed by 4-deoxy-L-threo-5-hexosulose-uronate ketol-isomerase: kduI (N8A98_03590).
* 4-Deoxy-L-threo-hex-4-enopyranuronate <=> 5-Dehydro-4-deoxy-D-glucuronate (R13196, EC 4.2.99.25). Catalysed by unsaturated pyranuronate lyase: N8A98_13770.
* CDP-diacylglycerol <=> Phosphatidylglycerophosphate. CDP-diacylglycerol + sn-Glycerol 3-phosphate <=> CMP + Phosphatidylglycerophosphate (R01801, EC 2.7.8.5). Catalysed by CDP-diacylglycerol---glycerol-3-phosphate 3-phosphatidyltransferase: pgsA (N8A98_14990).
* Cardiolipin <=> Phosphatidylglycerol. 2 Phosphatidylglycerol <=> Cardiolipin + Glycerol (R07390, EC 2.7.8.-). Catalysed by cardiolipin synthase A/B: cls (N8A98_21025).
* D-Glucose 6-phosphate <=> D-Glucose. ATP + D-Glucose <=> ADP + D-Glucose 6-phosphate (R00299, EC 2.7.1.2). Catalysed by glucokinase: N8A98_17960.
* D-Glucose 6-phosphate <=> D-Fructose 6-phosphate (R00771, EC 5.3.1.9). Catalysed by glucose-6-phosphate isomerase: pgi.
* D-Glucose 6-phosphate <=> 1D-myo-Inositol 3-phosphate (R07324, EC 5.5.1.4). Catalysed by myo-inositol-1-phosphate synthase: N8A98_08165.
